# Phosphotransferase system (PTS) - Zymomonas mobilis subsp. pomaceae ATCC 29192
KEGG pathway zmp02060
Organism: Zymomonas mobilis subsp. pomaceae ATCC 29192 (Prokaryotes > Bacteria > Alphaproteobacteria > Zymomonas)
The steps and any description are KEGG's general ones. This genome's genes are matched to them by orthology.
Class: Environmental Information Processing > Membrane transport

Interactions and regulation (reference wiring, genes placed by orthology):
* Zymop_0017 [ptsH] activates Zymop_0018 [manXa] by phosphorylation.
* Zymop_0018 [manXa] is linked to D-Mannose 6-phosphate (relation type not given).
* D-Mannose is linked to Zymop_0018 [manXa] (relation type not given).
* Nitrogen is linked to Zymop_1155 [ptsN] (relation type not given).

Genes:
* Zymop_0017: Phosphotransferase system, phosphocarrier protein HPr [K02784]
* Zymop_0018: PTS system fructose subfamily IIA component [K02793; EC 2.7.1.191]
* Zymop_1464: PTSINtr with GAF domain, PtsP [K08484; EC 2.7.3.9]
* Zymop_1155: putative PTS IIA-like nitrogen-regulatory protein PtsN [K02806; EC 2.7.1.-]
